Cardiolipin Biosynthesis CL(10:0/13:0/a-15:0/i-19:0) (SMP0177217, PW178909)

Organism: Homo sapiens
Category: Metabolic

Summary
Cardiolipin (CL) is an important component of the inner mitochondrial membrane where it constitutes about 20% of the total lipid composition. It is essential for the optimal function of numerous enzymes that are involved in mitochondrial energy metabolism (Wikipedia). Cardiolipin biosynthesis occurs mainly in the mitochondria, but there also exists an alternative synthesis route for CDP-diacylglycerol that takes place in the endoplasmic reticulum. This second route may supplement this pathway. All membrane-localized enzymes are coloured dark green in the image. First, dihydroxyacetone phosphate (or glycerone phosphate) from glycolysis is used by the cytosolic enzyme glycerol-3-phosphate dehydrogenase [NAD(+)] to synthesize sn-glycerol 3-phosphate. Second, the mitochondrial outer membrane enzyme glycerol-3-phosphate acyltransferase esterifies an acyl-group to the sn-1 position of sn-glycerol 3-phosphate to form 1-acyl-sn-glycerol 3-phosphate (lysophosphatidic acid or LPA). Third, the enzyme 1-acyl-sn-glycerol-3-phosphate acyltransferase converts LPA into phosphatidic acid (PA or 1,2-diacyl-sn-glycerol 3-phosphate) by esterifying an acyl-group to the sn-2 position of the glycerol backbone. PA is then transferred to the inner mitochondrial membrane to continue cardiolipin synthesis. Fourth, magnesium-dependent phosphatidate cytidylyltransferase catalyzes the conversion of PA into CDP-diacylglycerol. Fifth, CDP-diacylglycerol--glycerol-3-phosphate 3-phosphatidyltransferase synthesizes phosphatidylglycerophosphate (PGP). Sixth, phosphatidylglycerophosphatase and protein-tyrosine phosphatase dephosphorylates PGP to form phosphatidylglycerol (PG). Last, cardiolipin synthase catalyzes the synthesis of cardiolipin by transferring a phosphatidyl group from a second CDP-diacylglycerol to PG. It requires a divalent metal cation cofactor.

Proteins
Glycerol-3-phosphate dehydrogenase [NAD(+)], cytoplasmic (GPD1, P21695); 1-Acyl-sn-glycerol-3-phosphate acyltransferase epsilon (AGPAT5, Q9NUQ2); Phosphatidate cytidylyltransferase 2 (CDS2, O95674); CDP-diacylglycerol--glycerol-3-phosphate 3-phosphatidyltransferase, mitochondrial (PGS1, Q32NB8); Phosphatidylglycerophosphatase and protein-tyrosine phosphatase 1 (PTPMT1, Q8WUK0); Cardiolipin synthase (CRLS1, Q9UJA2); Glycerol-3-phosphate acyltransferase

Genes in the diagram
GPAM

Metabolites
CDP-DG(a-15:0/i-19:0); Coenzyme A; Cytidine monophosphate; Cytidine triphosphate; Decanoyl-CoA; Dihydroxyacetone phosphate; Glycerol 3-phosphate; Hydrogen Ion; LysoPA(10:0/0:0); NAD; NADH; PA(10:0/13:0); PG(16:0/16:0); Phosphate; Pyrophosphate; Tridecanoyl-CoA; Water

Reactions among these elements
1. Dihydroxyacetone phosphate + NADH => Glycerol 3-phosphate + NAD; enzyme: Glycerol-3-phosphate dehydrogenase [NAD(+)], cytoplasmic (GPD1)
2. Decanoyl-CoA + Glycerol 3-phosphate => Coenzyme A + LysoPA(10:0/0:0); enzyme: Glycerol-3-phosphate acyltransferase (GPAM), glycerol-3-phosphate acyltransferase
3. LysoPA(10:0/0:0) + Tridecanoyl-CoA => Coenzyme A + PA(10:0/13:0); enzyme: 1-Acyl-sn-glycerol-3-phosphate acyltransferase epsilon

References
PMID 16678169, PMID 21173190, PMID 22409430, PMID 18238778, PMID 24549054, PMID 7772607, PMID 14702039, PMID 17974005